Nucleotides in an organism or community that the file does not name
Subsystem of SRR9220399.asm1 (Gibbons-Lab/2021_microbiome_course_data), a genome-scale metabolic model of an organism or community that the file does not name. It holds 7 reactions and 7 genes.
The model file names no subsystems; reactions are grouped by the subsystem or pathway that their identifiers have in BiGG, VMH, KEGG or MetaCyc, so a group may be only a fragment of its pathway.

1. Adenylate kinase (d form) (ADKd)
   DAMP + DATP ⇌ 2 DADP  (cytosol)
   Genes: k141_69_24
   MetaNetX MNXR95454

2. 3'-Phospho-5'-adenylyl sulfate 3'-phosphohydrolase (BPNT2), EC 3.1.3.7
   H2O + 3'-Phosphoadenylyl sulfate → Adenosine 5'-phosphosulfate + Phosphate  (cytosol)
   Genes: k141_90_52
   KEGG R00508; MetaNetX MNXR96322

3. Adenylate kinase (CPK1)
   CMP + CTP ⇌ 2 CDP  (cytosol)
   Genes: k141_69_24
   MetaNetX MNXR96876

4. Adenylate kinase (CYTK2_1)
   CTP + DCMP ⇌ CDP + DCDP  (cytosol)
   Genes: k141_69_24
   MetaNetX MNXR97054

5. Nucleoside-diphosphatase (dUDP) (NDP8), EC 3.6.1.23
   DUDP + H2O → DUMP + H+ + Phosphate  (cytosol)
   Genes: k141_118_46
   MetaNetX MNXR101932

6. Nucleoside-diphosphate kinase (ATP dIDP) (NDPK10), EC 2.7.4.6
   ATP + DIDP; 2'-deoxyinosine-5'-diphosphate(3-) ⇌ ADP + DITP(4-)  (cytosol)
   Genes: k141_248_32
   Rhea 30939, 30940; KEGG R03530; MetaNetX MNXR101934

7. Sulfate adenylyltransferase (SADT), EC 2.7.7.4
   ATP + H+ + Sulfate → Adenosine 5'-phosphosulfate + Diphosphate  (cytosol)
   Genes: k141_163_10 or (k141_163_8 and k141_163_9)
   Rhea 18133, 18134; KEGG R00529; MetaNetX MNXR104240